Steroid hormone biosynthesis in Porphyromonas asaccharolytica (metagenomic species pangenome msp_1570)
Subsystem of Gut microbiome atlas model msp_1570, a genome-scale metabolic model of Porphyromonas asaccharolytica (metagenomic species pangenome msp_1570). It holds 4 reactions.
The model file names no subsystems; reactions are grouped by the subsystem or pathway that their identifiers have in BiGG, VMH, KEGG or MetaCyc, so a group may be only a fragment of its pathway.

1. Cortisol:NADP+ 11-oxidoreductase (rxn02035), EC 1.1.1.146
   NADPH + H+ + Cortisone => NADP + Cortisol  (cytosol)

2. Corticosterone:NADP+ 11-oxidoreductase (rxn02718), EC 1.1.1.146
   NADP + Corticosterone <=> NADPH + H+ + 11-Dehydrocorticosterone  (cytosol)

3. 11beta-Hydroxyandrost-4-ene-3,17-dione:NADP+ 11-oxidoreductase (rxn03256), EC 1.1.1.146
   NADP + 4-Androsten-11beta-ol-3,17-dione <=> NADPH + H+ + Adrenosterone  (cytosol)

4. Tetrahydrocorticosterone:NADP+ 11-oxidoreductase (rxn03310), EC 1.1.1.146
   NADP + Tetrahydrocorticosterone <=> NADPH + H+ + 5beta-Pregnane-3alpha,21-diol-11,20-dione  (cytosol)